One subsystem of AGORA2 Escherichia coli 93 0624, a genome-scale metabolic model of Escherichia coli 93 0624, version 2.01: 16 reactions and 18 genes.

1. ATP:2-deoxy-5-hydroxymethylcytidine-5-diphosphate phosphotransferase
   2-Deoxy-5-hydroxymethylcytidine-5-diphosphate + ATP <-> 2-Deoxy-5-hydroxymethylcytidine-5-triphosphate + ADP  (cytosol)
   Genes: WP_000963837.1

2. Cytosine Deaminase, EC 3.5.4.1
   cytosine + H2O + H+ -> Ammonium + uracil  (cytosol)
   Genes: EC930624_RS03165 or WP_001299008.1
   Rhea 20608; KEGG R00974; MetaNetX MNXR96927

3. Pyrimidine-Nucleoside Phosphorylase (Uracil), EC 2.4.2.2, 2.4.2.3
   phosphate + Uridine <-> alpha-D-Ribose 1-phosphate + uracil  (cytosol)
   Genes: WP_000045180.1 or EC930624_RS07650
   Rhea 24391; KEGG R01876; MetaNetX MNXR103377

4. dCTP aminohydrolase (dUMP-forming)
   dCTP + 2 H2O -> dUMP + Ammonium + Diphosphate  (cytosol)
   Genes: EC930624_RS15310 or WP_000553544.1
   MetaNetX MNXR93919

5. 5-Nucleotidase (dUMP), EC 3.1.3.5, 3.1.3.89
   dUMP + H2O -> Deoxyuridine + phosphate  (cytosol)
   Genes: EC930624_RS24040 or EC930624_RS03810
   Rhea 29358; KEGG R02102; MetaNetX MNXR102028

6. Dihydropyrimidinase (5, 6-Dihydrouracil), EC 3.5.2.2
   5,6-dihydrouracil + H2O -> N-carbamoyl-beta-alaninate + H+  (cytosol)
   Genes: EC930624_RS10185
   Rhea 16124; KEGG R02269; MetaNetX MNXR97432

7. Dihydropyrimidinase (Dihydrothymine), EC 3.5.2.2
   5,6-dihydrothymine + H2O -> 3-Ureidoisobutyrate + H+  (cytosol)
   Genes: EC930624_RS10185
   MetaNetX MNXR97433

8. DUTP Diphosphatase, EC 3.6.1.-, 3.6.1.23, 3.6.1.9
   dUTP + H2O -> dUMP + H+ + Diphosphate  (cytosol)
   Genes: (EC930624_RS06685 or WP_000976074.1) or (EC930624_RS06000 or WP_000892317.1 or WP_001305111.1)
   Rhea 10251; KEGG R02100; MetaNetX MNXR97822

9. 5-Methylcytosine aminohydrolase, EC 3.5.4.1
   5-Methylcytosine + H2O + H+ -> Ammonium + Thymine  (cytosol)
   Genes: WP_001299008.1 or EC930624_RS03165
   MetaNetX MNXR83288

10. Thymidine Phosphorylase, EC 2.4.2.2, 2.4.2.4
   phosphate + Thymidine <-> 2-Deoxy-D-ribose 1-phosphate + Thymine  (cytosol)
   Genes: EC930624_RS16805 or WP_000477808.1
   KEGG R01570; MetaNetX MNXR104887

11. 5-Nucleotidase (UMP), EC 3.1.3.5
   H2O + UMP -> phosphate + Uridine  (cytosol)
   Genes: EC930624_RS24040
   Rhea 29362; KEGG R00963; MetaNetX MNXR102032

12. 5-Nucleotidase (dCMP), EC 3.1.3.5, 3.1.3.89
   dCMP + H2O -> Deoxycytidine + phosphate  (cytosol)
   Genes: EC930624_RS24040
   Rhea 29366; KEGG R01664; MetaNetX MNXR102033

13. Deoxycytidine Deaminase, EC 3.5.4.5
   Deoxycytidine + H2O + H+ -> Deoxyuridine + Ammonium  (cytosol)
   Genes: (EC930624_RS15310 or WP_000553544.1) or EC930624_RS24255
   Rhea 13436; KEGG R02485; MetaNetX MNXR97207

14. 5-Nucleotidase (CMP), EC 3.1.3.5, 3.1.3.91
   CMP + H2O -> Cytidine + phosphate  (cytosol)
   Genes: EC930624_RS24040
   Rhea 29370; KEGG R00511; MetaNetX MNXR102034

15. Cytidine Deaminase, EC 3.5.4.5
   Cytidine + H2O + H+ -> Ammonium + Uridine  (cytosol)
   Genes: (EC930624_RS15310 or WP_000553544.1) or EC930624_RS24255
   Rhea 16072; KEGG R01878; MetaNetX MNXR97039

16. 5-Nucleotidase (dTMP), EC 3.1.3.35, 3.1.3.5, 3.1.3.89
   dTMP + H2O -> phosphate + Thymidine  (cytosol)
   Genes: EC930624_RS24040
   Rhea 11083; KEGG R01569; MetaNetX MNXR102035

Genes: WP_000963837.1, EC930624_RS03165, WP_001299008.1, EC930624_RS15310, WP_000553544.1, EC930624_RS24255, EC930624_RS10185, EC930624_RS06685, WP_000976074.1, EC930624_RS06000, WP_000892317.1, WP_001305111.1, EC930624_RS24040, EC930624_RS03810, WP_000045180.1, EC930624_RS07650, EC930624_RS16805, WP_000477808.1

Subsystem: Pyrimidine catabolism